Organism: Mus musculus
Category: Metabolite Pathway / Metabolic
Propagated by homology from SMP0036097

## Summary
A triglyceride (TG, triacylglycerol, TAG, or triacylglyceride) is an ester derived from glycerol and three fatty acids. Triglycerides are the main constituents of body fat in humans and other animals, as well as vegetable fat. They are also present in the blood to enable the bidirectional transference of adipose fat and blood glucose from the liver, and are a major component of human skin oils (Wikipedia). De novo biosynthesis of triglycerides is also known as the phosphatidic acid pathway, and it is mainly associated with the liver and adipose tissue. All membrane-localized enzymes are coloured dark green in the image. First, dihydroxyacetone phosphate (or glycerone phosphate) from glycolysis is used by the cytosolic enzyme glycerol-3-phosphate dehydrogenase [NAD(+)] to synthesize sn-glycerol 3-phosphate. Second, the mitochondrial outer membrane enzyme glycerol-3-phosphate acyltransferase esterifies an acyl-group to the sn-1 position of sn-glycerol 3-phosphate to form 1-acyl-sn-glycerol 3-phosphate (lysophosphatidic acid or LPA). The next three steps are localized to the endoplasmic reticulum membrane. The enzyme 1-acyl-sn-glycerol-3-phosphate acyltransferase converts LPA into phosphatidic acid (1,2-diacyl-sn-glycerol 3-phosphate) by esterifying an acyl-group to the sn-2 position of the glycerol backbone. Next, magnesium-dependent phosphatidate phosphatase catalyzes the conversion of phosphatidic acid into diacylglycerol. Last, the enzyme diacylglycerol O-acyltransferase synthesizes triacylglycerol from diacylglycerol and a fatty acyl-CoA.

## Reactions and transport
1. NADH + Dihydroxyacetone phosphate + Hydrogen Ion => NAD + Glycerol 3-phosphate; enzyme: Glycerol-3-phosphate dehydrogenase [NAD(+)], cytoplasmic (Gpd1)
2. Docosanoyl-CoA + Glycerol 3-phosphate => Coenzyme A + LPA(22:0/0:0); enzyme: Glycerol-3-phosphate acyltransferase 1, mitochondrial (Gpam)
3. Transport: LPA(22:0/0:0) [Mitochondrial Outer Membrane] => LPA(22:0/0:0) [Endoplasmic Reticulum Membrane]
4. Pentadecanoyl-CoA + LPA(22:0/0:0) => Coenzyme A + PA(22:0/15:0); enzyme: 1-acyl-sn-glycerol-3-phosphate acyltransferase beta (Agpat2)
5. Water + PA(22:0/15:0) => DG(22:0/15:0/0:0) + Phosphate; enzyme: Phosphatidate phosphatase LPIN1 (Lpin1)
6. DG(22:0/15:0/0:0) + Isononadecanoyl-CoA => Coenzyme A + TG(22:0/15:0/i-19:0); enzyme: Diacylglycerol O-acyltransferase 1 (Dgat1)

## Linked pathways
Glycolysis via Dihydroxyacetone phosphate

## Proteins
Diacylglycerol O-acyltransferase 1 (Dgat1, Q9Z2A7); Glycerol-3-phosphate acyltransferase 1, mitochondrial (Gpam, Q61586); Phosphatidate phosphatase LPIN1 (Lpin1, Q91ZP3); 1-acyl-sn-glycerol-3-phosphate acyltransferase beta (Agpat2, Q8K3K7); Glycerol-3-phosphate dehydrogenase [NAD(+)], cytoplasmic (Gpd1, P13707)

## Metabolites
Coenzyme A; DG(22:0/15:0/0:0); Dihydroxyacetone phosphate; Docosanoyl-CoA; Glycerol 3-phosphate; Hydrogen Ion; Isononadecanoyl-CoA; LPA(22:0/0:0); NAD; NADH; PA(22:0/15:0); Pentadecanoyl-CoA; Phosphate; TG(22:0/15:0/i-19:0); Water

## References
PMID 8944226, PMID 3027100, PMID 3755721, PMID 3015943, PMID 11792863, PMID 11138012, PMID 16141072

Pathway: De Novo Triacylglycerol Biosynthesis TG(22:0/15:0/i-19:0) (SMP0102511, PW103551)